570508.6 (emmamglass/PATHGENN): Lysine biosynthesis
Organism: Helicobacter pylori P12
10 reactions and 11 genes.
The model file names no subsystems; reactions are grouped by the subsystem or pathway that their identifiers have in BiGG, VMH, KEGG or MetaCyc, so a group may be only a fragment of its pathway.
Gene identifiers with a prefix, such as hpp:HPP12_0639, appear to be sequence matches in KEGG and can belong to other species.

- tetrahydrodipicolinate + H2O + Succinyl-CoA <=> N-Succinyl-L-2-amino-6-oxopimelate + CoA in the cytosol. Succinyl-Coa:2,3,4,5-Tetrahydropyridine-2,6-Dicarboxylate N-Succinyltransferase (EC 2.3.1.117), encoded by hpp:HPP12_0639.
- N-Succinyl-L-2,6-diaminopimelate + 2-Oxoglutarate <=> L-Glutamate + N-Succinyl-L-2-amino-6-oxopimelate in the cytosol. N-Succinyl-L-2,6-Diaminoheptanedioate:2-Oxoglutarate Amino-Transferase (EC 2.6.1.17), encoded by hcl:NCTC13205_00032.
- Saccharopine + H2O + NAD <=> L-Lysine + NADH + 2-Oxoglutarate + H+ in the cytosol. N6-(L-1,3-Dicarboxypropyl)-L-Lysine:Nad+ Oxidoreductase (L-Lysine-Forming) (EC 1.5.1.7), encoded by hpp:HPP12_1485.
- N-Succinyl-L-2,6-diaminopimelate + H2O <=> Succinate + LL-2,6-Diaminopimelate in the cytosol. N-Succinyl-LL-2,6-diaminoheptanedioate amidohydrolase (EC 3.5.1.18), encoded by hpp:HPP12_0213.
- LL-2,6-Diaminopimelate <=> meso-2,6-Diaminopimelate in the cytosol. DAPE (EC 5.1.1.7), encoded by hpp:HPP12_0572.
- H+ + meso-2,6-Diaminopimelate => CO2 + L-Lysine in the cytosol. DAP-decarboxylase (EC 4.1.1.20), encoded by hpp:HPP12_0289.
- ATP + meso-2,6-Diaminopimelate + UDP-N-acetylmuramoyl-L-alanyl-D-glutamate => UDP-N-acetylmuramoyl-L-alanyl-D-gamma-glutamyl-meso-2-6-diaminopimelate + ADP + Phosphate + H+ in the cytosol. Udp-N-Acetylmuramoyl-L-Alanyl-D-Glutamate:(L)-Meso-2,6-Diaminoheptanedioate Gamma-Ligase (Adp-Forming) (EC 6.3.2.13), encoded by hpp:HPP12_1472.
- Ala-Ala + UDP-N-acetylmuramoyl-L-alanyl-D-gamma-glutamyl-meso-2-6-diaminopimelate + ATP <=> UDP-N-acetylmuramoyl-L-alanyl-D-glutamyl-6-carboxy-L-lysyl-D-alanyl- D-alanine + ADP + Phosphate + H+ in the cytosol. UDP-N-acetylmuramoyl-L-alanyl-D-glutamyl-meso-2,6-diaminopimeloyl-D-alanyl-D-alanine synthetase (EC 6.3.2.10, 6.3.2.15), encoded by hpp:HPP12_0749 or upv:EJN92_15375 or hmo:HM1_1592.
- NAD + tetrahydrodipicolinate <=> Dihydrodipicolinate + NADH + H+ in the cytosol. (S)-2,3,4,5-tetrahydropyridine-2,6-dicarboxylate:NAD(P)+ oxidoreductase (EC 1.3.1.26), encoded by hpp:HPP12_0516.
- NADP + tetrahydrodipicolinate <=> NADPH + H+ + Dihydrodipicolinate in the cytosol. (S)-2,3,4,5-tetrahydropyridine-2,6-dicarboxylate:NAD(P)+ oxidoreductase (EC 1.3.1.26), encoded by hpp:HPP12_0516.

Genes: hpp:HPP12_0749, upv:EJN92_15375, hmo:HM1_1592, hpp:HPP12_0639, hpp:HPP12_0572, hcl:NCTC13205_00032, hpp:HPP12_1485, hpp:HPP12_0213, hpp:HPP12_0289, hpp:HPP12_0516, hpp:HPP12_1472